AGORA2 Staphylococcus aureus M1061: Fatty acid oxidation
Organism: Staphylococcus aureus M1061
9 reactions and 8 genes.

1. acetyl-CoA C-acyltransferase (butanoyl-CoA) (r), EC 2.3.1.16
   Acetyl-CoA + Butanoyl-CoA ⇌ 3-Oxohexanoyl-CoA + CoA  (cytosol)
   Genes: (WUW_RS07840 or WUW_RS08435 or WUW_RS09745) or (WUW_RS09745 or WUW_RS08435)
   MetaNetX MNXR343

2. acetyl-CoA C-acyltransferase (hexanoyl-CoA) (r), EC 2.3.1.16
   Acetyl-CoA + Hexanoyl-CoA (n-C6:0CoA) ⇌ 3-Oxooctanoyl-CoA + CoA  (cytosol)
   Genes: WUW_RS07840 or WUW_RS08435 or WUW_RS09745
   MetaNetX MNXR344

3. acetyl-CoA C-acyltransferase (octanoyl-CoA) (r), EC 2.3.1.16
   Acetyl-CoA + Octanoyl-CoA (n-C8:0CoA) ⇌ 3-Oxodecanoyl-CoA + CoA  (cytosol)
   Genes: WUW_RS09745 or WUW_RS08435 or WUW_RS07840
   MetaNetX MNXR345

4. acetyl-CoA C-acyltransferase (decanoyl-CoA) (r), EC 2.3.1.16
   Acetyl-CoA + Decanoyl-CoA (n-C10:0CoA) ⇌ 3-Oxododecanoyl-CoA + CoA  (cytosol)
   Genes: WUW_RS07840 or WUW_RS08435 or WUW_RS09745
   MetaNetX MNXR346

5. acetyl-CoA C-acyltransferase (dodecanoyl-CoA) (r), EC 2.3.1.16
   Acetyl-CoA + Dodecanoyl-CoA (n-C12:0CoA) ⇌ 3-Oxotetradecanoyl-CoA + CoA  (cytosol)
   Genes: WUW_RS07840 or WUW_RS08435 or WUW_RS09745
   MetaNetX MNXR347

6. acetyl-CoA C-acyltransferase (tetradecanoyl-CoA) (r), EC 2.3.1.16
   Acetyl-CoA + Tetradecanoyl-CoA (n-C14:0CoA) ⇌ 3-oxopalmitoyl-CoA(4-) + CoA  (cytosol)
   Genes: WUW_RS09745 or WUW_RS08435 or WUW_RS07840
   MetaNetX MNXR348

7. Acetyl Coenzyme A Carboxylase, EC 6.4.1.2
   Acetyl-CoA + ATP + Bicarbonate → ADP + H+ + Malonyl-CoA + phosphate  (cytosol)
   Genes: WUW_RS15060 or WUW_RS15065
   Rhea 11311; KEGG R00742; MetaNetX MNXR95219

8. Malonyl Coenzyme A-Acp Transacylase, EC 2.3.1.85
   acyl carrier protein + Malonyl-CoA ⇌ CoA + Malonyl-[acyl-carrier protein]  (cytosol)
   Genes: WUW_RS13080
   MetaNetX MNXR35619

9. Acetyl Coenzyme A Acp Transacylase, EC 2.3.1.38
   acyl carrier protein + Acetyl-CoA ⇌ Acetyl-ACP + CoA  (cytosol)
   Genes: WUW_RS11295 and WUW_RS11290
   MetaNetX MNXR35617

Genes: WUW_RS07840, WUW_RS08435, WUW_RS09745, WUW_RS15060, WUW_RS15065, WUW_RS11295, WUW_RS11290, WUW_RS13080